One subsystem of bin2_SPAdes_re-assembly_contigs.fa_assembly.RAST.mdl (vicru93/Community-scale-metabolic-modelling-in-AD), a genome-scale metabolic model of an organism or community that the file does not name: 7 reactions and 12 genes.
The model file names no subsystems; reactions are grouped by the subsystem or pathway that their identifiers have in BiGG, VMH, KEGG or MetaCyc, so a group may be only a fragment of its pathway.

1. (S)-methylmalonyl-CoA carboxy-lyase (propanoyl-CoA-forming), EC 4.1.1.94, 4.1.1.41, 7.2.4.3
   H+ + D-methylmalonyl-CoA => CO2 + Propionyl-CoA  (cytosol)
   Genes: bin2_SPAdes_re-assembly_contigs.fa_assembly.RAST.CDS.1738 and bin2_SPAdes_re-assembly_contigs.fa_assembly.RAST.CDS.1735_mRNA and bin2_SPAdes_re-assembly_contigs.fa_assembly.RAST.CDS.1735

2. propanoyl-CoA:formate C-propanoyltransferase, EC 2.3.1.-, 2.3.1.54
   Formate + Propionyl-CoA => CoA + 2-Oxobutyrate  (cytosol)

3. 2-oxobutanoate:ferredoxin 2-oxidoreductase (CoA-propanoylating), EC 1.2.7.1, 1.2.7.2
   CoA + 2-Oxobutyrate + 2 Oxidizedferredoxin => CO2 + H+ + Propionyl-CoA + 2 Reducedferredoxin  (cytosol)
   Genes: bin2_SPAdes_re-assembly_contigs.fa_assembly.RAST.CDS.1612_mRNA and bin2_SPAdes_re-assembly_contigs.fa_assembly.RAST.CDS.1612

4. 1-aminocyclopropane-1-carboxylate aminohydrolase (isomerizing), EC 4.1.99.4, 3.5.99.7
   NH3 + 2-Oxobutyrate => 1-Aminocyclopropane-1-carboxylate + H2O  (cytosol)

5. glycerone-phosphate phosphate-lyase (methylglyoxal-forming), EC 4.2.3.3
   Glycerone-phosphate => Phosphate + 2-Oxopropanal  (cytosol)
   Genes: bin2_SPAdes_re-assembly_contigs.fa_assembly.RAST.CDS.941 and bin2_SPAdes_re-assembly_contigs.fa_assembly.RAST.CDS.941_mRNA

6. Propane-1,3-diol:NAD+ 1-oxidoreductase, EC 1.1.1.1, 1.1.1.202
   NADH + H+ + Propanal <=> NAD + Optal  (cytosol)
   Genes: bin2_SPAdes_re-assembly_contigs.fa_assembly.RAST.CDS.1666

7. Acetoacetyl-CoA:acetate CoA-transferase, EC 2.8.3.8, 2.8.3.-
   Acetate + Acetoacetyl-CoA => Acetyl-CoA + Acetoacetate  (cytosol)
   Genes: bin2_SPAdes_re-assembly_contigs.fa_assembly.RAST.CDS.488_mRNA and bin2_SPAdes_re-assembly_contigs.fa_assembly.RAST.CDS.479 and bin2_SPAdes_re-assembly_contigs.fa_assembly.RAST.CDS.488 and bin2_SPAdes_re-assembly_contigs.fa_assembly.RAST.CDS.479_mRNA

Subsystem: Propanoate metabolism